One subsystem of CFT073 (PaulineGHG/aucomana), a genome-scale metabolic model of an organism or community that the file does not name: 5 reactions and 11 genes.

reaction | equation | compartment | EC | gene rule | PMID
Fructose-bisphosphate aldolase class II | D-sedoheptulose 1,7-bisphosphate ⇌ glycerone phosphate + D-erythrose 4-phosphate | cytosol | - | (c3503) or (c2623) or (c4483) or (c4284) | -
Transketolase 1 | D-erythrose 4-phosphate + D-xylulose 5-phosphate ⇌ β-D-fructofuranose 6-phosphate + D-glyceraldehyde 3-phosphate | cytosol | - | (c2990 and c4759) or (c3520) or (c2990) or (c4759) | -
Transketolase 1 | D-sedoheptulose 7-phosphate + D-glyceraldehyde 3-phosphate ⇌ D-ribose 5-phosphate + D-xylulose 5-phosphate | cytosol | - | (c2990) or (c4759) or (c3520) or (c2990 and c4759) | -
Ribose 5-phosphate isomerase A | D-ribose 5-phosphate ⇌ D-ribulose 5-phosphate | cytosol | - | (c3495) or (c5096) | -
Ribulose-phosphate 3-epimerase | D-ribulose 5-phosphate ⇌ D-xylulose 5-phosphate | cytosol | - | (c4156) or (c5091) | -

Genes: c2990, c4759, c3520, c3495, c5096, c4156, c5091, c3503, c2623, c4483, c4284

Subsystem: pentose phosphate pathway (non-oxidative branch) II